PS (uditakankananonononono/mega27-02-virtual-cell): Reactions with no subsystem
Organism: an organism or community that the file does not name
304 reactions and 19 genes.

1. Aryl alcohol dehydrogenase (AALDH)
   Nicotinamide adenine dinucleotide - reduced + Phenylacetaldehyde <-> Nicotinamide adenine dinucleotide + Phenylethyl alcohol  (cytosol)
   Genes: Dsui_2228

2. Acyl-CoA dehydrogenase (decanoyl-CoA) (ACOAD4), EC 1.3.99.3
   Decanoyl-CoA (n-C10:0CoA) + Nicotinamide adenine dinucleotide -> Trans-Dec-2-enoyl-CoA + H+ + Nicotinamide adenine dinucleotide - reduced  (cytosol)
   Genes: Dsui_0326

3. Acyl-CoA dehydrogenase (dodecanoyl-CoA) (ACOAD5)
   Dodecanoyl-CoA (n-C12:0CoA) + Nicotinamide adenine dinucleotide -> Trans-Dodec-2-enoyl-CoA + H+ + Nicotinamide adenine dinucleotide - reduced  (cytosol)
   Genes: Dsui_0326

4. Phosphoadenylyl selenate reductase  thioredoxin (ADSELR)
   3'-Phosphoadenylylselenate + Reduced thioredoxin -> 2 H+ + Adenosine 3',5'-bisphosphate + Selenite + Oxidized thioredoxin  (cytosol)
   Genes: Dsui_1500 or Dsui_3217 or Dsui_3299

5. L-alanine dehydrogenase (ALAD_L2)
   2 H+ + Nicotinamide adenine dinucleotide - reduced + Ammonia + Pyruvate -> L-Alanine + H2O + Nicotinamide adenine dinucleotide  (cytosol)
   Genes: Dsui_2126

6. Biomass reaction (Growth)
   0.000223 10-Formyltetrahydrofolate + 0.513689 L-Alanine + 0.000223 S-Adenosyl-L-methionine + 0.295792 L-Arginine + 0.241055 L-Asparagine + 0.241055 L-Aspartate + 54.1248 ATP + 0.005205 Calcium + 0.005205 Chloride + 0.000576 Coenzyme A + 0.0001 Co2+ + 0.133508 CTP + 0.000709 Copper + 0.09158 L-Cysteine + 0.026166 DATP + 0.027017 DCTP + 0.027017 DGTP + 0.026166 DTTP + 0.000223 Flavin adenine dinucleotide oxidized + 0.006715 Fe2+ + 0.007808 Iron (Fe3+) + 0.26316 L-Glutamine + 0.26316 L-Glutamate + 0.612638 Glycine + 0.215096 GTP + 48.6015 H2O + 0.094738 L-Histidine + 0.290529 L-Isoleucine + 0.195193 Potassium + 0.450531 L-Leucine + 0.343161 L-Lysine + 0.153686 L-Methionine + 0.008675 Magnesium + 0.000223 5,10-Methylenetetrahydrofolate + 0.000691 Manganese + 0.0001 Menaquinol 8 + 0.001831 Nicotinamide adenine dinucleotide + 0.000447 Nicotinamide adenine dinucleotide phosphate + 0.185265 L-Phenylalanine + 0.221055 L-Proline + 0.000223 Pyridoxal 5'-phosphate + 0.000223 Riboflavin C17H20N4O6 + 0.215792 L-Serine + 0.004338 Sulfate + 0.000223 5,6,7,8-Tetrahydrofolate + 0.000223 Thiamine diphosphate + 0.253687 L-Threonine + 0.056843 L-Tryptophan + 0.137896 L-Tyrosine + 0.1 Undecaprenyl-diphospho-N-acetylmuramoyl-(N-acetylglucosamine)-L-ala-D-glu-meso-2,6-diaminopimeloyl-D-ala-D-ala + 0.144104 UTP + 0.423162 L-Valine + 0.000341 Zinc -> 53.95 ADP + 53.95 H+ + 53.9457 Phosphate + 0.773903 Diphosphate  (cytosol)

7. DCMP deaminase (DCMPDA_1)
   DCMP + H2O -> DUMP + Ammonia  (cytosol)

8. Dihydromonapterin reductase (DHMPTRx)
   Dihydromonapterin + H+ + Nicotinamide adenine dinucleotide - reduced -> Nicotinamide adenine dinucleotide + Tetrahydromonapterin  (cytosol)
   Genes: Dsui_3297

9. Diaminohydroxyphosphoribosylaminopyrimidine deaminase (DHPPDA_2)
   2 5 Diamino 6 hydroxy 4 5 phosphoribosylamino pyrimidine + H2O -> 5-Amino-6-(5'-phosphoribosylamino)uracil + Ammonia  (cytosol)

10. FGFT
   N2-Formyl-N1-(5-phospho-D-ribosyl)glycinamide + 2 H+ + 5,6,7,8-Tetrahydrofolate -> N1-(5-Phospho-D-ribosyl)glycinamide + H2O + 5,10-Methenyltetrahydrofolate  (cytosol)
   Genes: Dsui_1003

11. Glycine oxidoreductase (NADH) (GOR1)
   Glyoxylate + 2 H+ + Nicotinamide adenine dinucleotide - reduced + Ammonia -> Glycine + H2O + Nicotinamide adenine dinucleotide  (cytosol)
   Genes: Dsui_2126

12. Carboxylic acid dissociation (H2CO3D2)
   H+ + Bicarbonate <-> Carbonic acid  (cytosol)
   Genes: none (spontaneous)

13. NADH peroxidase (NADHPO), EC 1.11.1.1
   Hydrogen peroxide + H+ + Nicotinamide adenine dinucleotide - reduced -> 2 H2O + Nicotinamide adenine dinucleotide  (cytosol)
   Genes: Dsui_1901 and Dsui_1902

14. NADH oxidase (NOX), EC 1.6.3.1, 1.6.3.3
   H+ + Nicotinamide adenine dinucleotide - reduced + O2 -> Hydrogen peroxide + Nicotinamide adenine dinucleotide  (cytosol)
   Genes: Dsui_1454 or Dsui_2329

15. Naphthoate synthase a (NPHSa)
   H+ + O-Succinylbenzoyl-CoA -> 1,4-Dihydroxy-2-naphthoyl-CoA + H2O  (cytosol)
   Genes: Dsui_2913

16. Naphthoate synthase b (NPHSb)
   1,4-Dihydroxy-2-naphthoyl-CoA + H2O -> Coenzyme A + 1,4-Dihydroxy-2-naphthoate + H+  (cytosol)

17. Ornithine cyclodeaminase (ORNCD_1)
   L Ornithine -> H+ + Ammonia + L-Proline  (cytosol)
   Genes: Dsui_1448

18. PDC
   2-(alpha-Hydroxyethyl)thiamine diphosphate <-> Acetaldehyde + Thiamine diphosphate  (cytosol)

19. Pyrodoxine-5-phosphate synthase a (PDX5PSa)
   Nicotinamide adenine dinucleotide + O-Phospho-4-hydroxy-L-threonine -> 2-Amino-3-oxo-4-phosphonooxybutyrate + H+ + Nicotinamide adenine dinucleotide - reduced  (cytosol)

20. Pyrodoxine-5-phosphate synthase b (PDX5PSb)
   2-Amino-3-oxo-4-phosphonooxybutyrate + H+ -> 3-Amino-2-oxopropyl phosphate + CO2  (cytosol)

21. Pyrodoxine-5-phosphate synthase c (PDX5PSc)
   3-Amino-2-oxopropyl phosphate + 1-deoxy-D-xylulose 5-phosphate <-> 2 H2O + H+ + Pyridoxine 5'-phosphate + Phosphate  (cytosol)
   Genes: Dsui_2463

22. Phosphoserine aminotransferase (PSTA)
   3-Phosphohydroxypyruvate + L-Glutamate <-> 2-Oxoglutarate + O-Phospho-L-serine  (cytosol)

23. O-phospho-L-serine phosphohydrolase (PSP_1)
   H2O + O-Phospho-L-serine -> Phosphate + L-Serine  (cytosol)
   Genes: Dsui_2994

24. L-threonine deaminase (THRD_L_1)
   L-Threonine -> 2-Oxobutanoate + H+ + Ammonia  (cytosol)
   Genes: Dsui_0728

25. Aromatic amino acid aminotransferase tryptophan (aratry2)
   (S)-3-Methyl-2-oxopentanoate + L-Tryptophan <-> L-Isoleucine + Indolepyruvate  (cytosol)

26. 1,3-Propanediol exchange (EX_13ppd_e)
   1,3-Propanediol ->  (extracellular space)

27. 1,5-Diaminopentane exchange (EX_15dap_e)
   1,5-Diaminopentane ->  (extracellular space)

28. EX_2ameph_e
   2-Aminoethylphosphonate ->  (extracellular space)

29. N  2 methyl 3 5 dinitrophenyl  4 methyl 3 5 dinitroaniline exchange (EX_2m35mdntha_e)
   N 2 methyl 3 5 dinitrophenyl 4 methyl 3 5 dinitroaniline ->  (extracellular space)

30. 2-Oxobutanoate exchange (EX_2obut_e)
   2-Oxobutanoate ->  (extracellular space)

31. 2 Phosphoglycolate exchange (EX_2pglyc_e)
   2-Phosphoglycolate ->  (extracellular space)

32. N N bis 3 5 dinitrotolyl  amine exchange (EX_35dnta_e)
   N N bis 3 5 dinitrotolyl amine ->  (extracellular space)

33. 3'-AMP exchange (EX_3amp_e)
   3 AMP ->  (extracellular space)

34. 3'-cmp exchange (EX_3cmp_e)
   3 CMP ->  (extracellular space)

35. 3 Hydroxy 4 acetylthiobutanoic acid exchange (EX_3h4atb_e)
   3 Hydroxy 4 acetylthiobutanoic acid ->  (extracellular space)

36. 3-Methylbutanoic acid exchange (EX_3mb_e)
   3-Methylbutanoic acid ->  (extracellular space)

37. 4-Aminobutanoate exchange (EX_4abut_e)
   4-Aminobutanoate ->  (extracellular space)

38. 4-Amino-5-hydroxymethyl-2-methylpyrimidin e exchange (EX_4ahmmp_e)
   4-Amino-5-hydroxymethyl-2-methylpyrimidine ->  (extracellular space)

39. 4-Hydroxy-benzyl alcohol exchange (EX_4hba_e)
   4-Hydroxy-benzyl alcohol ->  (extracellular space)

40. 4-Hydroxybenzaldehyde exchange (EX_4hbald_e)
   4-Hydroxybenzaldehyde ->  (extracellular space)

41. EX 4hbz LPAREN e RPAREN (EX_4hbz_e)
   4-Hydroxybenzoate ->  (extracellular space)

42. 4 Hydroxypentanoate exchange (EX_4hptn_e)
   4 Hydroxypentanoate ->  (extracellular space)

43. 5 Aminopentanoate exchange (EX_5aptn_e)
   5-Aminopentanoate ->  (extracellular space)

44. 5 Methylcytosine exchange (EX_5mcsn_e)
   5-Methylcytosine ->  (extracellular space)

45. 6 acetylthiohexanoic acid exchange (EX_6atha_e)
   6 acetylthiohexanoic acid ->  (extracellular space)

46. L-alanine-D-glutamate-meso-2,6-diaminoheptanedioate-D-alanine exchange (EX_LalaDgluMdapDala_e)
   L-alanine-D-glutamate-meso-2,6-diaminoheptanedioate-D-alanine ->  (extracellular space)

47. L-alanine-L-glutamate exchange (EX_LalaLglu_e)
   L-alanine-L-glutamate ->  (extracellular space)

48. L-Cysteate exchange (EX_Lcyst_e)
   L-Cysteate ->  (extracellular space)

49. Acetate exchange (EX_ac_e)
   Acetate ->  (extracellular space)

50. Acetaldehyde exchange (EX_acald_e)
   Acetaldehyde ->  (extracellular space)

51. N-Acetyl-D-glucosamine exchange (EX_acgam_e)
   N-Acetyl-D-glucosamine ->  (extracellular space)

52. N-Acetyl-D-mannosamine exchange (EX_acmana_e)
   N-Acetyl-D-mannosamine ->  (extracellular space)

53. N-Acetylneuraminate exchange (EX_acnam_e)
   N-Acetylneuraminate ->  (extracellular space)

54. O-Acetyl-L-serine exchange (EX_acser_e)
   O-Acetyl-L-serine ->  (extracellular space)

55. EX actn R LPAREN e RPAREN (EX_actn__R_e)
   R Acetoin ->  (extracellular space)

56. Adenine exchange (EX_ade_e)
   Adenine ->  (extracellular space)

57. Agmatine exchange (EX_agm_e)
   Agmatine ->  (extracellular space)

58. Ala L asp L exchange (EX_ala_L_asp__L_e)
   Ala L asp L ->  (extracellular space)

59. Ala L glu L exchange (EX_ala_L_glu__L_e)
   Ala L glu L ->  (extracellular space)

60. EX_ala_L_thr__L_e
   Ala-L-Thr-L ->  (extracellular space)

61. L-Alanine exchange (EX_ala__L_e)
   L-Alanine ->  (extracellular space)

62. Ala-gln exchange (EX_ala_gln_e)
   Ala-Gln ->  (extracellular space)

63. Ala-His exchange (EX_ala_his_e)
   Ala-His ->  (extracellular space)

64. Ala-leu exchange (EX_ala_leu_e)
   Ala-Leu ->  (extracellular space)

65. D-Alanyl-D-alanine exchange (EX_alaala_e)
   D-Alanyl-D-alanine ->  (extracellular space)

66. L-alanylglycine exchange (EX_alagly_e)
   L-alanylglycine ->  (extracellular space)

67. L alaninylhistidine exchange (EX_alahis_e)
   L alaninylhistidine ->  (extracellular space)

68. L alaninylleucine exchange (EX_alaleu_e)
   L alaninylleucine ->  (extracellular space)

69. L alaninylthreonine exchange (EX_alathr_e)
   L alaninylthreonine ->  (extracellular space)

70. L alaninyltryptophan exchange (EX_alatrp_e)
   L alaninyltryptophan ->  (extracellular space)

71. AMP exchange (EX_amp_e)
   AMP ->  (extracellular space)

72. N-Acetyl-D-glucosamine(anhydrous)N-Acetylmuramic acid exchange (EX_anhgm_e)
   N-Acetyl-D-glucosamine(anhydrous)N-Acetylmuramic acid ->  (extracellular space)

73. Arbutin exchange (EX_arbt_e)
   Arbutin ->  (extracellular space)

74. L-Arginine exchange (EX_arg__L_e)
   L-Arginine ->  (extracellular space)

75. L Arginine phosphate exchange (EX_argp_e)
   L Arginine phosphate ->  (extracellular space)

76. L-Ascorbate exchange (EX_ascb__L_e)
   L-Ascorbate ->  (extracellular space)

77. L-Asparagine exchange (EX_asn__L_e)
   L-Asparagine ->  (extracellular space)

78. Arsenite exchange (EX_aso3_e)
   Arsenite ->  (extracellular space)

79. Arsenate exchange (EX_aso4_e)
   Arsenate ->  (extracellular space)

80. L-Aspartate exchange (EX_asp__L_e)
   L-Aspartate ->  (extracellular space)

81. Biotin exchange (EX_btn_e)
   Biotin ->  (extracellular space)

82. Butanol exchange (EX_btoh_e)
   Butanol ->  (extracellular space)

83. Butyrate (n-C4:0) exchange (EX_but_e)
   Butyrate (n-C4:0) ->  (extracellular space)

84. Butanesulfonate exchange (EX_butso3_e)
   Butanesulfonate ->  (extracellular space)

85. Benzoate exchange (EX_bz_e)
   Benzoate ->  (extracellular space)

86. Benzaldehyde exchange (EX_bzal_e)
   Benzaldehyde ->  (extracellular space)

87. Benzyl alcohol exchange (EX_bzalc_e)
   Benzyl alcohol ->  (extracellular space)

88. Calcium exchange (EX_ca2_e), EC 3.6.3.8
   Calcium <->  (extracellular space)

89. Exchange reaction for carnosine (EX_carn_e)
   L-Carnosine ->  (extracellular space)

90. EX catechol LPAREN e RPAREN (EX_catechol_e)
   Catechol ->  (extracellular space)

91. Cellulose (n=4 repeating units) exchange (EX_cell4_e)
   Cellulose (n=4 repeating units) ->  (extracellular space)

92. Cellobiose exchange (EX_cellb_e)
   Cellobiose ->  (extracellular space)

93. Cys-Gly exchange (EX_cgly_e)
   Cys Gly ->  (extracellular space)

94. Chorismate exchange (EX_chor_e)
   Chorismate ->  (extracellular space)

95. Cholesterol exchange (EX_chsterol_e)
   Chsterol c ->  (extracellular space)

96. Chitobiose exchange (EX_chtbs_e)
   N,N'-diacetylchitobiose ->  (extracellular space)

97. Trans Cinnamate exchange (EX_cinnm_e)
   Trans-Cinnamate ->  (extracellular space)

98. Chloride exchange (EX_cl_e)
   Chloride <->  (extracellular space)

99. Carboxymycobactin T  R8 carbon  final carbon is carboxyl group  exchange (EX_cmcbtt_e)
   Carboxymycobactin T (R=8 carbon, final carbon is carboxyl group) ->  (extracellular space)

100. CMP exchange (EX_cmp_e)
   CMP ->  (extracellular space)

101. CO2 exchange (EX_co2_e)
   CO2 ->  (extracellular space)

102. Co2+ exchange (EX_cobalt2_e)
   Co2+ <->  (extracellular space)

103. Cu2+ exchange (EX_cu2_e)
   Copper <->  (extracellular space)

104. Cu+ exchange (EX_cu_e)
   Cu+ ->  (extracellular space)

105. Hydrogen cyanide exchange (EX_cyan_e)
   Hydrogen cyanide ->  (extracellular space)

106. L-Cysteine exchange (EX_cys__L_e)
   L-Cysteine ->  (extracellular space)

107. Cytidine exchange (EX_cytd_e)
   Cytidine ->  (extracellular space)

108. EX_d23hb_e
   2,3-dihydroxybenzoate ->  (extracellular space)

109. Decanoate (n-C10:0) exchange (EX_dca_e)
   Decanoate (n-C10:0) ->  (extracellular space)

110. Dodecanoate (n-C12:0) exchange (EX_ddca_e)
   Dodecanoate (n-C12:0) ->  (extracellular space)

111. Diacetyl exchange (EX_diact_e)
   Diacetyl ->  (extracellular space)

112. Deoxy D Ribose exchange (EX_drib_e)
   Deoxyribose ->  (extracellular space)

113. DTMP exchange (EX_dtmp_e)
   DTMP ->  (extracellular space)

114. Enterochelin exchange (EX_enter_e)
   Enterochelin ->  (extracellular space)

115. Ethanesulfonate exchange (EX_ethso3_e)
   Ethanesulfonate ->  (extracellular space)

116. Ethanol exchange (EX_etoh_e)
   Ethanol ->  (extracellular space)

117. D-fructose 6-phosphate exchange (EX_f6p_e)
   D-Fructose 6-phosphate ->  (extracellular space)

118. Formaldehyde exchange (EX_fald_e)
   Formaldehyde ->  (extracellular space)

119. Iron III  chelated carboxymycobactin T  R8 carbon  final carbon is carboxyl group  exchange (EX_fcmcbtt_e)
   Iron(III) chelated carboxymycobactin T (R=8 carbon, final carbon is carboxyl group) ->  (extracellular space)

120. Fe2+ exchange (EX_fe2_e)
   Fe2+ <->  (extracellular space)

121. Fe3+ exchange (EX_fe3_e)
   Iron (Fe3+) <->  (extracellular space)

122. Fe(III)dicitrate exchange (EX_fe3dcit_e)
   Fe(III)dicitrate ->  (extracellular space)

123. 2-3-dihydroxybenzoylserine trimer-Fe-III Exchange (EX_fe3dhbzs3_e)
   2-3-dihydroxybenzoylserine trimer-Fe-III ->  (extracellular space)

124. Ferrypyoverdine  P putida KT2440 specific  exchange (EX_fe3pyovd_kt_e)
   Ferrypyoverdine P putida KT2440 specific ->  (extracellular space)

125. Fe-enterobactin exchange (EX_feenter_e)
   Fe-enterobactin ->  (extracellular space)

126. EX fol LPAREN e RPAREN (EX_fol_e)
   Folate ->  (extracellular space)

127. Formate exchange (EX_for_e)
   Formate ->  (extracellular space)

128. D-Fructose exchange (EX_fru_e)
   D-Fructose ->  (extracellular space)

129. EX_fuc_e
   L-fuculose ->  (extracellular space)

130. Fumarate exchange (EX_fum_e)
   Fumarate ->  (extracellular space)

131. Sn-Glycero-3-phosphocholine exchange (EX_g3pc_e)
   Sn-Glycero-3-phosphocholine ->  (extracellular space)

132. Sn-Glycero-3-phospho-1-inositol exchange (EX_g3pi_e)
   Sn-Glycero-3-phospho-1-inositol ->  (extracellular space)

133. Glycerophosphoserine exchange (EX_g3ps_e)
   Glycerophosphoserine ->  (extracellular space)

134. D-Galactose exchange (EX_gal_e)
   D-Galactose ->  (extracellular space)

135. D-Galactonate exchange (EX_galctn__D_e)
   D-Galactonate ->  (extracellular space)

136. Galactitol exchange (EX_galt_e)
   Galactitol ->  (extracellular space)

137. D-Galacturonate exchange (EX_galur_e)
   D-Galacturonate ->  (extracellular space)

138. D-Glucosamine exchange (EX_gam_e)
   D-Glucosamine ->  (extracellular space)

139. D-Glucose exchange (EX_glc__D_e)
   D-Glucose <->  (extracellular space)

140. D-Glucarate exchange (EX_glcr_e)
   D-Glucarate ->  (extracellular space)

141. D-Glucuronate exchange (EX_glcur_e)
   D-Glucuronate ->  (extracellular space)

142. L-Glutamine exchange (EX_gln__L_e)
   L-Glutamine ->  (extracellular space)

143. L-Glutamate exchange (EX_glu__L_e)
   L-Glutamate ->  (extracellular space)

144. Gly asn L exchange (EX_gly_asn__L_e)
   Gly asn L ->  (extracellular space)

145. Gly asp L exchange (EX_gly_asp__L_e)
   Gly asp L ->  (extracellular space)

146. Gly-cys exchange (EX_gly_cys_e)
   Gly-Cys ->  (extracellular space)

147. Glycine exchange (EX_gly_e)
   Glycine ->  (extracellular space)

148. EX_gly_gln_e
   Gly-Gln ->  (extracellular space)

149. Gly glu L exchange (EX_gly_glu__L_e)
   Gly glu L ->  (extracellular space)

150. EX_gly_leu_e
   Gly-Leu ->  (extracellular space)

151. Gly-met exchange (EX_gly_met_e)
   Gly-Met ->  (extracellular space)

152. Gly-Phe exchange (EX_gly_phe_e)
   Gly-Phe ->  (extracellular space)

153. Gly pro L exchange (EX_gly_pro__L_e)
   Gly pro L C7H12N2O3 ->  (extracellular space)

154. Gly-tyr exchange (EX_gly_tyr_e)
   Gly-Tyr ->  (extracellular space)

155. Glycerol 2-phosphate exchange (EX_glyc2p_e)
   Glycerol 2-phosphate ->  (extracellular space)

156. Glycerol exchange (EX_glyc_e)
   Glycerol ->  (extracellular space)

157. Glycolate exchange (EX_glyclt_e)
   Glycolate ->  (extracellular space)

158. L glycinylglutamine exchange (EX_glygln_e)
   L glycinylglutamine ->  (extracellular space)

159. L glycinylglutamate exchange (EX_glyglu_e)
   L glycinylglutamate ->  (extracellular space)

160. Exchange reaction for glycylglycine (EX_glygly_e)
   Glycylglycine ->  (extracellular space)

161. L Glycinylmethionine exchange (EX_glymet_e)
   L Glycinylmethionine ->  (extracellular space)

162. Exchange reaction for glycylphenylalaine (EX_glyphe_e)
   Glycylphenylalanine ->  (extracellular space)

163. L glycinylserine exchange (EX_glyser_e)
   L glycinylserine ->  (extracellular space)

164. GMP exchange (EX_gmp_e)
   GMP ->  (extracellular space)

165. Reduced glutathione exchange (EX_gthrd_e)
   Reduced glutathione ->  (extracellular space)

166. Guanine exchange (EX_gua_e)
   Guanine ->  (extracellular space)

167. H2 exchange (EX_h2_e)
   Hydrogen ->  (extracellular space)

168. Hydrogen peroxide exchange (EX_h2o2_e)
   Hydrogen peroxide ->  (extracellular space)

169. H2O exchange (EX_h2o_e)
   H2O <->  (extracellular space)

170. Hydrogen sulfide exchange (EX_h2s_e)
   Hydrogen sulfide ->  (extracellular space)

171. H+ exchange (EX_h_e)
   H+ <->  (extracellular space)

172. EX hco3 LPAREN e RPAREN (EX_hco3_e)
   Bicarbonate ->  (extracellular space)

173. Hexadecanoate (n-C16:0) exchange (EX_hdca_e)
   Hexadecanoate (n-C16:0) ->  (extracellular space)

174. Hexadecenoate (n-C16:1) exchange (EX_hdcea_e)
   Hexadecenoate (n-C16:1) ->  (extracellular space)

175. EX_hia_e
   3-[(3aS,4S,5R,7aS)-5-hydroxy-7a-methyl-1-oxo-octahydro-1H-indene-4-carboxylate ->  (extracellular space)

176. L-Histidine exchange (EX_his__L_e)
   L-Histidine ->  (extracellular space)

177. L histidinylglycine exchange (EX_hisgly_e)
   L histidinylglycine ->  (extracellular space)

178. L histidinylhistidine exchange (EX_hishis_e)
   L histidinylhistidine ->  (extracellular space)

179. Hydroquinone exchange (EX_hqn_e)
   Hydroquinone ->  (extracellular space)

180. Hexanoate (n-C6:0) exchange (EX_hxa_e)
   Hexanoate (n-C6:0) ->  (extracellular space)

181. Hypoxanthine exchange (EX_hxan_e)
   Hypoxanthine ->  (extracellular space)

182. Isobutyrate exchange (EX_ibt_e)
   Isobutyrate ->  (extracellular space)

183. Indole 3 acetaldehyde exchange (EX_id3acald_e)
   Indole 3 acetaldehyde ->  (extracellular space)

184. L-Isoleucine exchange (EX_ile__L_e)
   L-Isoleucine ->  (extracellular space)

185. EX ind3ac LPAREN e RPAREN (EX_ind3ac_e)
   Indole 3 acetate ->  (extracellular space)

186. Indole exchange (EX_indole_e)
   Indole ->  (extracellular space)

187. Myo-Inositol exchange (EX_inost_e)
   Myo-Inositol ->  (extracellular space)

188. Isethionic acid exchange (EX_isetac_e)
   Isethionic acid ->  (extracellular space)

189. K+ exchange (EX_k_e)
   Potassium <->  (extracellular space)

190. D-lactate exchange (EX_lac__D_e)
   D-Lactate ->  (extracellular space)

191. L-Lactate exchange (EX_lac__L_e)
   L-Lactate ->  (extracellular space)

192. D Leucine exchange (EX_leu__D_e)
   D Leucine ->  (extracellular space)

193. L-Leucine exchange (EX_leu__L_e)
   L-Leucine ->  (extracellular space)

194. Exchange reaction for leucylleucine (EX_leuleu_e)
   Leucylleucine ->  (extracellular space)

195. Linoleic acid (all cis C18:2) exchange (EX_lnlc_e)
   Linoleic acid (all cis C18:2) n-6 ->  (extracellular space)

196. D Lysine exchange (EX_lys__D_e)
   D-Lysine ->  (extracellular space)

197. L-Lysine exchange (EX_lys__L_e)
   L-Lysine ->  (extracellular space)

198. EX m xyl LPAREN e RPAREN (EX_m_xyl_e)
   M-Xylene ->  (extracellular space)

199. D-Malate exchange (EX_mal__D_e)
   D-Malate ->  (extracellular space)

200. L-Malate exchange (EX_mal__L_e)
   L-Malate ->  (extracellular space)

201. Maltose exchange (EX_malt_e)
   Maltose ->  (extracellular space)

202. D Mannose 1 phosphate exchange (EX_man1p_e)
   D-Mannose 1-phosphate ->  (extracellular space)

203. D-Mannose exchange (EX_man_e)
   D-Mannose ->  (extracellular space)

204. 2(alpha-D-Mannosyl)-D-glycerate exchange (EX_manglyc_e)
   2(alpha-D-Mannosyl)-D-glycerate ->  (extracellular space)

205. Methanol exchange (EX_meoh_e)
   Methanol ->  (extracellular space)

206. Met L ala L exchange (EX_met_L_ala__L_e)
   Met L ala L C8H16N2O3S ->  (extracellular space)

207. D-Methionine exchange (EX_met__D_e)
   D-Methionine ->  (extracellular space)

208. L-Methionine exchange (EX_met__L_e)
   L-Methionine ->  (extracellular space)

209. L methionine R oxide exchange (EX_metox__R_e)
   L methionine R oxide ->  (extracellular space)

210. L Methionine S oxide exchange (EX_metox_e)
   L Methionine S oxide ->  (extracellular space)

211. Mg exchange (EX_mg2_e)
   Magnesium <->  (extracellular space)

212. Mn2+ exchange (EX_mn2_e)
   Manganese <->  (extracellular space)

213. D-Mannitol 1-phosphate exchange (EX_mnl1p_e)
   D-Mannitol 1-phosphate ->  (extracellular space)

214. D-Mannitol exchange (EX_mnl_e)
   D-Mannitol ->  (extracellular space)

215. Molybdate exchange (EX_mobd_e)
   Molybdate <->  (extracellular space)

216. Methanesulfonate exchange (EX_mso3_e)
   Methanesulfonate ->  (extracellular space)

217. Nitrous oxide exchange (EX_n2o_e)
   Nitrous oxide ->  (extracellular space)

218. Nicotinate exchange (EX_nac_e)
   Nicotinate ->  (extracellular space)

219. Ammonia exchange (EX_nh4_e)
   Ammonium <->  (extracellular space)

220. NMN exchange (EX_nmn_e)
   NMN ->  (extracellular space)

221. Nitrite exchange (EX_no2_e)
   Nitrite ->  (extracellular space)

222. Nitrate exchange (EX_no3_e)
   Nitrate ->  (extracellular space)

223. Nitric oxide exchange (EX_no_e)
   Nitric oxide ->  (extracellular space)

224. Nonanoate exchange (EX_nona_e)
   Nonanoate ->  (extracellular space)

225. O2 exchange (EX_o2_e)
   O2 <->  (extracellular space)

226. Oxaloacetate exchange (EX_oaa_e), EC 5.3.2.2
   Oxaloacetate ->  (extracellular space)

227. Octadecanoate (n-C18:0) exchange (EX_ocdca_e)
   Octadecanoate (n-C18:0) ->  (extracellular space)

228. Octadecenoate (n-C18:1) exchange (EX_ocdcea_e)
   Octadecenoate (n-C18:1) ->  (extracellular space)

229. Octanoate (n-C8:0) exchange (EX_octa_e)
   Octanoate (n-C8:0) ->  (extracellular space)

230. Ornithine exchange (EX_orn_e)
   Ornithine ->  (extracellular space)

231. Orotate exchange (EX_orot_e)
   Orotate ->  (extracellular space)

232. Oxalate exchange (EX_oxa_e)
   Oxalate ->  (extracellular space)

233. EX p xyl LPAREN e RPAREN (EX_p_xyl_e)
   P-methyltoluene ->  (extracellular space)

234. Phenylacetic acid exchange (EX_pac_e)
   Phenylacetic acid ->  (extracellular space)

235. Phenylethyl alcohol exchange (EX_pea_e)
   Phenylethyl alcohol ->  (extracellular space)

236. Phenethylamine exchange (EX_peamn_e)
   Phenethylamine ->  (extracellular space)

237. L-Phenylalanine exchange (EX_phe__L_e)
   L-Phenylalanine ->  (extracellular space)

238. 10 Phenyldecanoic acid exchange (EX_phedca_e)
   10 Phenyldecanoic acid ->  (extracellular space)

239. Protoheme exchange (EX_pheme_e)
   Protoheme ->  (extracellular space)

240. 9 Phenylnonanoic acid exchange (EX_phenona_e)
   9 Phenylnonanoic acid ->  (extracellular space)

241. Phosphate exchange (EX_pi_e)
   Phosphate <->  (extracellular space)

242. EX pime LPAREN e RPAREN (EX_pime_e)
   Pimelate ->  (extracellular space)

243. Propionate exchange (EX_ppa_e)
   Propionate (n-C3:0) ->  (extracellular space)

244. Propanoyl phosphate exchange (EX_ppap_e)
   Propanoyl phosphate ->  (extracellular space)

245. Diphosphate exchange (EX_ppi_e)
   Diphosphate ->  (extracellular space)

246. L-Proline exchange (EX_pro__L_e)
   L-Proline ->  (extracellular space)

247. L-Prolinylglycine exchange (EX_progly_e)
   L-Prolinylglycine ->  (extracellular space)

248. EX_prohisglu_e
   Proline-histidine-glutamine tripeptide ->  (extracellular space)

249. Pentanoate exchange (EX_pta_e)
   Pentanoate ->  (extracellular space)

250. Putrescine exchange (EX_ptrc_e)
   Putrescine ->  (extracellular space)

251. Petroselaidic acid exchange (EX_ptsla_e)
   Petroselaidic acid ->  (extracellular space)

252. Pyoverdine  P putida specific  exchange (EX_pyovd_kt_e)
   Pyoverdine P putida specific ->  (extracellular space)

253. Pyruvate exchange (EX_pyr_e)
   Pyruvate ->  (extracellular space)

254. D-Ribose exchange (EX_rib__D_e)
   D-Ribose ->  (extracellular space)

255. L-Rhamnose exchange (EX_rmn_e)
   L-Rhamnose ->  (extracellular space)

256. N-Ribosylnicotinamide Exchange (EX_rnam_e)
   N Ribosylnicotinamide ->  (extracellular space)

257. EX s LPAREN e RPAREN (EX_s_e)
   Sulfur ->  (extracellular space)

258. Salmochelin-S2 Exchange (EX_salchs2_e)
   Salmochelin-S2 ->  (extracellular space)

259. Salmochelin-S2-Fe-III Exchange (EX_salchs2fe_e)
   Salmochelin-S2-Fe-III ->  (extracellular space)

260. Salmochelin S4 Fe III exchange (EX_salchs4fe_e)
   Salmochelin-S4-Fe-III ->  (extracellular space)

261. Salmochelin SX exchange (EX_salchsx_e)
   Salmochelin-SX ->  (extracellular space)

262. D-Sorbitol exchange (EX_sbt__D_e)
   D-Sorbitol ->  (extracellular space)

263. Selenate exchange (EX_sel_e)
   Selenate ->  (extracellular space)

264. L-Serine exchange (EX_ser__L_e)
   L-Serine ->  (extracellular space)

265. EX_serglugly_e
   Serine-glutamine-glycine tripeptide ->  (extracellular space)

266. Siroheme exchange (EX_sheme_e)
   Siroheme ->  (extracellular space)

267. Shikimate exchange (EX_skm_e)
   Shikimate ->  (extracellular space)

268. Selenite exchange (EX_slnt_e)
   Selenite ->  (extracellular space)

269. Sulfite exchange (EX_so3_e)
   Sulfite ->  (extracellular space)

270. Sulfate exchange (EX_so4_e)
   Sulfate <->  (extracellular space)

271. Spermidine exchange (EX_spmd_e)
   Spermidine ->  (extracellular space)

272. EX_stfrnA_e
   Staphyloferrin A ->  (extracellular space)

273. Succinate exchange (EX_succ_e)
   Succinate ->  (extracellular space)

274. Sucrose exchange (EX_sucr_e)
   Sucrose ->  (extracellular space)

275. Sulfoacetate exchange (EX_sulfac_e)
   Sulfoacetate ->  (extracellular space)

276. D-tartrate exchange (EX_tartr__D_e)
   D-tartrate ->  (extracellular space)

277. Taurine exchange (EX_taur_e)
   Taurine ->  (extracellular space)

278. Thiocyanate exchange (EX_tcynt_e)
   Thiocyanate ->  (extracellular space)

279. Tetrathionate exchange (EX_tet_e)
   Tetrathionate ->  (extracellular space)

280. L-Threonine exchange (EX_thr__L_e)
   L-Threonine ->  (extracellular space)

281. Thymine exchange (EX_thym_e)
   Thymine ->  (extracellular space)

282. 2 4 6 Trinitrotoluene exchange (EX_tnt_e)
   2 4 6 Trinitrotoluene ->  (extracellular space)

283. EX tol LPAREN e RPAREN (EX_tol_e)
   Toluene ->  (extracellular space)

284. Alpha,alpha'-Trehalose 6-phosphate exchange (EX_tre6p_e)
   Alpha,alpha'-Trehalose 6-phosphate ->  (extracellular space)

285. Trehalose exchange (EX_tre_e)
   Trehalose ->  (extracellular space)

286. L-Tryptophan exchange (EX_trp__L_e)
   L-Tryptophan ->  (extracellular space)

287. Thiosulfate exchange (EX_tsul_e)
   Thiosulfate ->  (extracellular space)

288. Tetradecanoate (n-C14:0) exchange (EX_ttdca_e)
   Tetradecanoate (n-C14:0) ->  (extracellular space)

289. Tetradecenoate (n-C14:1) exchange (EX_ttdcea_e)
   Tetradecenoate (n-C14:1) ->  (extracellular space)

290. Trithionate Exchange (EX_tton_e)
   Trithionate ->  (extracellular space)

291. D Tyrosine exchange (EX_tyr__D_e)
   D Tyrosine ->  (extracellular space)

292. L-Tyrosine exchange (EX_tyr__L_e)
   L-Tyrosine ->  (extracellular space)

293. EX_uaccg_e
   UDP-N-acetyl-3-O-(1-carboxyvinyl)-D-glucosamine ->  (extracellular space)

294. Uracil exchange (EX_ura_e)
   Uracil ->  (extracellular space)

295. Urea exchange (EX_urea_e)
   Urea ->  (extracellular space)

296. Vaccenic acid exchange (EX_vacc_e)
   Vaccenic acid ->  (extracellular space)

297. D Valine exchange (EX_val__D_e)
   D Valine ->  (extracellular space)

298. L-Valine exchange (EX_val__L_e)
   L-Valine ->  (extracellular space)

299. Xanthine exchange (EX_xan_e)
   Xanthine ->  (extracellular space)

300. D-Xylose exchange (EX_xyl__D_e)
   D-Xylose ->  (extracellular space)

301. L-Xylulose exchange (EX_xylu__L_e)
   L-Xylulose ->  (extracellular space)

302. Zinc exchange (EX_zn2_e)
   Zinc <->  (extracellular space)

303. Phosphoadenylyl selenate reductase  glutaredoxin (ADSELR2)
   3'-Phosphoadenylylselenate + Glutaredoxin (reduced) -> Glutaredoxin (oxidized) + 2 H+ + Adenosine 3',5'-bisphosphate + Selenite  (cytosol)
   Genes: Dsui_1274

304. Glutaredoxin reductase (GRXR), EC 1.8.4.2
   Glutaredoxin (oxidized) + 2 Reduced glutathione -> Glutaredoxin (reduced) + Oxidized glutathione  (cytosol)
   Genes: Dsui_0118 or Dsui_1274

Genes: Dsui_2228, Dsui_0326, Dsui_1500, Dsui_3217, Dsui_3299, Dsui_1274, Dsui_2126, Dsui_3297, Dsui_1003, Dsui_0118, Dsui_1901, Dsui_1902, Dsui_1454, Dsui_2329, Dsui_2913, Dsui_1448, Dsui_2463, Dsui_2994, Dsui_0728